Histidine metabolism in Fusobacterium russii ATCC 25533
Subsystem of AGORA 1.03 Fusobacterium russii ATCC 25533, a genome-scale metabolic model of Fusobacterium russii ATCC 25533. It holds 4 reactions and 6 genes.

1. Histidase (HISD)
   L-histidine => Ammonium + Urocanate  (cytosol)
   Genes: g.31680.CDS.661

2. Urocanase (URCN), EC 4.2.1.49
   H2O + Urocanate => 4-Imidazolone-5-propanoate  (cytosol)
   Genes: g.31680.CDS.99

3. Imidazolonepropionase (IZPN), EC 3.5.2, 3.5.2.7
   4-Imidazolone-5-propanoate + H2O => N-Formimidoyl-L-glutamate + H+  (cytosol)
   Genes: g.31680.CDS.1023 or g.31680.CDS.285

4. formimidoylglutamase (FGLU), EC 3.5.3.8
   N-Formimidoyl-L-glutamate + H2O + H+ => Formamide + L-glutamate(1-)  (cytosol)
   Genes: g.31680.CDS.42 or g.31680.CDS.828